Nicotinate and nicotinamide metabolism in an organism or community that the file does not name
Subsystem of GCF_020709315.1 (pascalaldo/bigg_models_data), a genome-scale metabolic model of an organism or community that the file does not name. It holds 3 reactions and 2 genes.
The model file names no subsystems; reactions are grouped by the subsystem or pathway that their identifiers have in BiGG, VMH, KEGG or MetaCyc, so a group may be only a fragment of its pathway.

1. L-aspartate oxidase, EC 1.4.1.21
   L-Aspartate + Nicotinamide adenine dinucleotide -> 2 H+ + Iminoaspartate + Nicotinamide adenine dinucleotide - reduced  (cytosol)
   Genes: CLOINNGCF_020709315_13380

2. L-aspartate oxidase, EC 1.4.1.21
   L-Aspartate + Nicotinamide adenine dinucleotide phosphate -> 2 H+ + Iminoaspartate + Nicotinamide adenine dinucleotide phosphate - reduced  (cytosol)
   Genes: CLOINNGCF_020709315_13380

3. NAPRTase (rev), EC 2.4.2.11
   H+ + Nicotinate + 5-Phospho-alpha-D-ribose 1-diphosphate <-> Nicotinate D-ribonucleotide + Diphosphate  (cytosol)
   Genes: CLOINNGCF_020709315_07000